AGORA2 Staphylococcus aureus ST228 16035: CoA synthesis
Organism: Staphylococcus aureus ST228 16035
11 reactions and 10 genes.

1. acyl-carrier protein synthase (ACPS1), EC 2.7.8.7
   apoprotein + CoA → acyl carrier protein + H+ + adenosine 3,5-bismonophosphate(4-)  (cytosol)
   Genes: Staphylococcus_aureus_ST228_16035__.RAST.CDS.1913

2. 3-methyl-2-oxobutanoate hydroxymethyltransferase (MOHMT), EC 2.1.2.11
   3-methyl-2-oxobutanoate + H2O + 5,10-Methylenetetrahydrofolate → 2-Dehydropantoate + 5,6,7,8-Tetrahydrofolate  (cytosol)
   Genes: 1075079.3.2434.peg

3. 2-dehydropantoate 2-reductase (DPR), EC 1.1.1.169
   2-Dehydropantoate + H+ + NADPH → NADP+ + (R)-Pantoate  (cytosol)
   Genes: 1075079.3.2274.peg or 1075079.3.2435.peg

4. pantothenate synthase (PANTS), EC 6.3.2.1
   beta-alanine + ATP + (R)-Pantoate → AMP + H+ + (R)-Pantothenate + Diphosphate  (cytosol)
   Genes: 1075079.3.2433.peg

5. Pantothenate Kinase (PNTK), EC 2.7.1.33
   ATP + (R)-Pantothenate → D-4-Phosphopantothenate + ADP + H+  (cytosol)
   Genes: 1075079.3.1957_8.peg

6. Phosphopantothenate-Cysteine Ligase (PPNCL3), EC 6.3.2.-, 6.3.2.5
   D-4-Phosphopantothenate + ATP + L-cysteine → N-((R)-4-Phosphopantothenoyl)-L-cysteine + AMP + H+ + Diphosphate  (cytosol)
   Genes: Staphylococcus_aureus_ST228_16035__.RAST.CDS.1080

7. Phosphopantothenoylcysteine Decarboxylase (PPCDC), EC 4.1.1.36
   N-((R)-4-Phosphopantothenoyl)-L-cysteine + H+ → CO2 + Pantetheine 4-phosphate  (cytosol)
   Genes: 1075079.3.1071.peg

8. Phosphopantetheine Adenylyltransferase (Ec 2.7.7.3) (PTPAT)
   ATP + H+ + Pantetheine 4-phosphate → Dephospho-CoA + Diphosphate  (cytosol)
   Genes: 1075079.3.980_15.peg

9. Dephospho Coenzyme A Kinase (DPCOAK), EC 2.7.1.24
   ATP + Dephospho-CoA → ADP + CoA + H+  (cytosol)
   Genes: 1075079.3.1548_12.peg

10. ATP:Pantothenate 4-Phosphotransferase (r0578), EC 2.7.1.33
   ATP + pantetheine ⇌ ADP + H+ + Pantetheine 4-phosphate  (cytosol)
   Genes: 1075079.3.1957_8.peg

11. (R)-4-Phosphopantothenate:L-Cysteine Ligase Ec:6.3.2.5 (r0671)
   D-4-Phosphopantothenate + CTP + L-cysteine → N-((R)-4-Phosphopantothenoyl)-L-cysteine + CMP + H+ + Diphosphate  (cytosol)
   Genes: 1075079.3.1071.peg

Genes: Staphylococcus_aureus_ST228_16035__.RAST.CDS.1913, 1075079.3.1548_12.peg, 1075079.3.2274.peg, 1075079.3.2435.peg, 1075079.3.2434.peg, 1075079.3.2433.peg, 1075079.3.1957_8.peg, 1075079.3.1071.peg, Staphylococcus_aureus_ST228_16035__.RAST.CDS.1080, 1075079.3.980_15.peg